urea cycle in an organism or community that the file does not name
Subsystem of B22L (wtscott31/megasphaera-mjr8396c-gem), a genome-scale metabolic model of an organism or community that the file does not name. It holds 5 reactions and 5 genes.

reaction | equation | compartment | EC | gene rule | PMID
Carbon-dioxide:ammonia ligase (ADP-forming,carbamate-phosphorylating) | H2O + CO2 + 2 ATP + NH3 → Phosphate + 3 H+ + 2 ADP + Carbamoylphosphate | cytosol | 6.3.4.16 | NZ_CP007443_1_557 | -
Carbamoyl-phosphate:L-ornithine carbamoyltransferase | Carbamoylphosphate + Ornithine → Phosphate + H+ + Citrulline | cytosol | 2.1.3.3 | NZ_CP007443_1_996 | -
L-Citrulline:L-aspartate ligase (AMP-forming) | ATP + L-Aspartate + Citrulline → PPi + 2 H+ + AMP + L-Argininosuccinate | cytosol | 6.3.4.5 | NZ_CP007443_1_994 | -
2-(Nomega-L-arginino)succinate arginine-lyase (fumarate-forming) | L-Argininosuccinate ⇌ Fumarate + L-Arginine | cytosol | 4.3.2.1 | NZ_CP007443_1_993 | -
rxn07456 | 2 ATP + NH3 + H2CO3 → Phosphate + 2 H+ + 2 ADP + Carbamoylphosphate | cytosol | 6.3.5.5 | NZ_CP007443_1_556 and NZ_CP007443_1_557 | -